A KEGG organism pathway
Organism: Claveliimonas bilis (Prokaryotes > Bacteria > Clostridia > Claveliimonas) (part 1 of 5)
Projected from a reference pathway through KEGG orthologs, so not all of it need apply to this organism.

[Reaction sequence 1]
Step 1: Acetyl-[acyl-carrier protein] + Malonyl-[acyl-carrier protein] <=> Acetoacetyl-[acp]. Acetyl-[acyl-carrier protein] + Malonyl-[acyl-carrier protein] <=> Acetoacetyl-[acp] + CO2 + Acyl-carrier protein (R04355, EC 2.3.1.179). Catalysed by 3-oxoacyl-[acyl-carrier-protein] synthase II: fabF (EUBC25_17560).
Step 2: Acetoacetyl-[acp] <=> (3R)-3-Hydroxybutanoyl-[acyl-carrier protein]. (3R)-3-Hydroxybutanoyl-[acyl-carrier protein] + NADP+ <=> Acetoacetyl-[acp] + NADPH + H+ (R04533, EC 1.1.1.100). Catalysed by 3-oxoacyl-[acyl-carrier protein] reductase: fabG (EUBC25_07630), fabG (EUBC25_17550).
Step 3: (3R)-3-Hydroxybutanoyl-[acyl-carrier protein] <=> But-2-enoyl-[acyl-carrier protein]. (3R)-3-Hydroxybutanoyl-[acyl-carrier protein] <=> But-2-enoyl-[acyl-carrier protein] + H2O (R04428, EC 4.2.1.59). Catalysed by 3-hydroxyacyl-[acyl-carrier-protein] dehydratase: fabZ (EUBC25_17580).
Step 4: But-2-enoyl-[acyl-carrier protein] <=> Butyryl-[acp]. Butyryl-[acp] + NAD+ <=> But-2-enoyl-[acyl-carrier protein] + NADH + H+ (R04429, EC 1.3.1.9). Catalysed by enoyl-[acyl-carrier protein] reductase II: EUBC25_17530.
Step 5: Butyryl-[acp] + Malonyl-[acyl-carrier protein] <=> 3-Oxohexanoyl-[acp]. Butyryl-[acp] + Malonyl-[acyl-carrier protein] <=> 3-Oxohexanoyl-[acp] + CO2 + Acyl-carrier protein (R04952, EC 2.3.1.179). Catalysed by 3-oxoacyl-[acyl-carrier-protein] synthase II: fabF.
Step 6: 3-Oxohexanoyl-[acp] <=> (3R)-3-Hydroxyhexanoyl-[acyl-carrier protein]. (3R)-3-Hydroxyhexanoyl-[acyl-carrier protein] + NADP+ <=> 3-Oxohexanoyl-[acp] + NADPH + H+ (R04953, EC 1.1.1.100). Catalysed by 3-oxoacyl-[acyl-carrier protein] reductase: fabG.
Step 7: (3R)-3-Hydroxyhexanoyl-[acyl-carrier protein] <=> trans-Hex-2-enoyl-[acp]. (3R)-3-Hydroxyhexanoyl-[acyl-carrier protein] <=> trans-Hex-2-enoyl-[acp] + H2O (R04954, EC 4.2.1.59). Catalysed by 3-hydroxyacyl-[acyl-carrier-protein] dehydratase: fabZ.
Step 8: trans-Hex-2-enoyl-[acp] <=> Hexanoyl-[acp]. Hexanoyl-[acp] + NAD+ <=> trans-Hex-2-enoyl-[acp] + NADH + H+ (R04955, EC 1.3.1.9). Catalysed by enoyl-[acyl-carrier protein] reductase II: EUBC25_17530.
Step 9: Hexanoyl-[acp] + Malonyl-[acyl-carrier protein] <=> 3-Oxooctanoyl-[acp]. Hexanoyl-[acp] + Malonyl-[acyl-carrier protein] <=> 3-Oxooctanoyl-[acp] + CO2 + Acyl-carrier protein (R04957, EC 2.3.1.179). Catalysed by 3-oxoacyl-[acyl-carrier-protein] synthase II: fabF.
Step 10: 3-Oxooctanoyl-[acp] <=> (3R)-3-Hydroxyoctanoyl-[acyl-carrier protein]. (3R)-3-Hydroxyoctanoyl-[acyl-carrier protein] + NADP+ <=> 3-Oxooctanoyl-[acp] + NADPH + H+ (R04536, EC 1.1.1.100). Catalysed by 3-oxoacyl-[acyl-carrier protein] reductase: fabG.
Step 11: (3R)-3-Hydroxyoctanoyl-[acyl-carrier protein] <=> trans-Oct-2-enoyl-[acp]. (3R)-3-Hydroxyoctanoyl-[acyl-carrier protein] <=> trans-Oct-2-enoyl-[acp] + H2O (R04537, EC 4.2.1.59). Catalysed by 3-hydroxyacyl-[acyl-carrier-protein] dehydratase: fabZ.
Step 12: trans-Oct-2-enoyl-[acp] <=> Octanoyl-[acp]. Octanoyl-[acp] + NAD+ <=> trans-Oct-2-enoyl-[acp] + NADH + H+ (R04958, EC 1.3.1.9). Catalysed by enoyl-[acyl-carrier protein] reductase II: EUBC25_17530.
Step 13: Octanoyl-[acp] + Malonyl-[acyl-carrier protein] <=> 3-Oxodecanoyl-[acp]. Octanoyl-[acp] + Malonyl-[acyl-carrier protein] <=> 3-Oxodecanoyl-[acp] + CO2 + Acyl-carrier protein (R04960, EC 2.3.1.179). Catalysed by 3-oxoacyl-[acyl-carrier-protein] synthase II: fabF.
Step 14: 3-Oxodecanoyl-[acp] <=> (3R)-3-Hydroxydecanoyl-[acyl-carrier protein]. (3R)-3-Hydroxydecanoyl-[acyl-carrier protein] + NADP+ <=> 3-Oxodecanoyl-[acp] + NADPH (R04534, EC 1.1.1.100). Catalysed by 3-oxoacyl-[acyl-carrier protein] reductase: fabG.
Step 15: (3R)-3-Hydroxydecanoyl-[acyl-carrier protein] <=> trans-Dec-2-enoyl-[acp]. (3R)-3-Hydroxydecanoyl-[acyl-carrier protein] <=> trans-Dec-2-enoyl-[acp] + H2O (R04535, EC 4.2.1.59). Catalysed by 3-hydroxyacyl-[acyl-carrier-protein] dehydratase: fabZ.
Step 16: trans-Dec-2-enoyl-[acp] <=> Decanoyl-[acp]. Decanoyl-[acp] + NAD+ <=> trans-Dec-2-enoyl-[acp] + NADH + H+ (R04961, EC 1.3.1.9). Catalysed by enoyl-[acyl-carrier protein] reductase II: EUBC25_17530.
Step 17: Decanoyl-[acp] + Malonyl-[acyl-carrier protein] <=> 3-Oxododecanoyl-[acp]. Decanoyl-[acp] + Malonyl-[acyl-carrier protein] <=> 3-Oxododecanoyl-[acp] + CO2 + Acyl-carrier protein (R04963, EC 2.3.1.179). Catalysed by 3-oxoacyl-[acyl-carrier-protein] synthase II: fabF.
Step 18: 3-Oxododecanoyl-[acp] <=> (3R)-3-Hydroxydodecanoyl-[acyl-carrier protein]. (3R)-3-Hydroxydodecanoyl-[acyl-carrier protein] + NADP+ <=> 3-Oxododecanoyl-[acp] + NADPH + H+ (R04964, EC 1.1.1.100). Catalysed by 3-oxoacyl-[acyl-carrier protein] reductase: fabG.
Step 19: (3R)-3-Hydroxydodecanoyl-[acyl-carrier protein] <=> trans-Dodec-2-enoyl-[acp]. (3R)-3-Hydroxydodecanoyl-[acyl-carrier protein] <=> trans-Dodec-2-enoyl-[acp] + H2O (R04965, EC 4.2.1.59). Catalysed by 3-hydroxyacyl-[acyl-carrier-protein] dehydratase: fabZ.
Step 20: trans-Dodec-2-enoyl-[acp] <=> Dodecanoyl-[acyl-carrier protein]. Dodecanoyl-[acyl-carrier protein] + NAD+ <=> trans-Dodec-2-enoyl-[acp] + NADH + H+ (R04724, EC 1.3.1.9). Catalysed by enoyl-[acyl-carrier protein] reductase II: EUBC25_17530.
Step 21: Dodecanoyl-[acyl-carrier protein] + Malonyl-[acyl-carrier protein] <=> 3-Oxotetradecanoyl-[acp]. Dodecanoyl-[acyl-carrier protein] + Malonyl-[acyl-carrier protein] <=> 3-Oxotetradecanoyl-[acp] + CO2 + Acyl-carrier protein (R04726, EC 2.3.1.179). Catalysed by 3-oxoacyl-[acyl-carrier-protein] synthase II: fabF.
Step 22: 3-Oxotetradecanoyl-[acp] <=> (3R)-3-Hydroxytetradecanoyl-[acyl-carrier protein]. (3R)-3-Hydroxytetradecanoyl-[acyl-carrier protein] + NADP+ <=> 3-Oxotetradecanoyl-[acp] + NADPH + H+ (R04566, EC 1.1.1.100). Catalysed by 3-oxoacyl-[acyl-carrier protein] reductase: fabG.
Step 23: (3R)-3-Hydroxytetradecanoyl-[acyl-carrier protein] <=> trans-Tetradec-2-enoyl-[acp]. (3R)-3-Hydroxytetradecanoyl-[acyl-carrier protein] <=> trans-Tetradec-2-enoyl-[acp] + H2O (R04568, EC 4.2.1.59). Catalysed by 3-hydroxyacyl-[acyl-carrier-protein] dehydratase: fabZ.
Step 24: trans-Tetradec-2-enoyl-[acp] <=> Tetradecanoyl-[acp]. Tetradecanoyl-[acp] + NAD+ <=> trans-Tetradec-2-enoyl-[acp] + NADH + H+ (R04966, EC 1.3.1.9). Catalysed by enoyl-[acyl-carrier protein] reductase II: EUBC25_17530.
Step 25: Tetradecanoyl-[acp] + Malonyl-[acyl-carrier protein] <=> 3-Oxohexadecanoyl-[acp]. Tetradecanoyl-[acp] + Malonyl-[acyl-carrier protein] <=> 3-Oxohexadecanoyl-[acp] + CO2 + Acyl-carrier protein (R04968, EC 2.3.1.179). Catalysed by 3-oxoacyl-[acyl-carrier-protein] synthase II: fabF.
Step 26: 3-Oxohexadecanoyl-[acp] <=> (3R)-3-Hydroxypalmitoyl-[acyl-carrier protein]. (3R)-3-Hydroxypalmitoyl-[acyl-carrier protein] + NADP+ <=> 3-Oxohexadecanoyl-[acp] + NADPH + H+ (R04543, EC 1.1.1.100). Catalysed by 3-oxoacyl-[acyl-carrier protein] reductase: fabG.
Step 27: (3R)-3-Hydroxypalmitoyl-[acyl-carrier protein] <=> trans-Hexadec-2-enoyl-[acp]. (3R)-3-Hydroxypalmitoyl-[acyl-carrier protein] <=> trans-Hexadec-2-enoyl-[acp] + H2O (R04544, EC 4.2.1.59). Catalysed by 3-hydroxyacyl-[acyl-carrier-protein] dehydratase: fabZ.
Step 28: trans-Hexadec-2-enoyl-[acp] <=> Hexadecanoyl-[acp]. Hexadecanoyl-[acp] + NAD+ <=> trans-Hexadec-2-enoyl-[acp] + NADH + H+ (R04969, EC 1.3.1.9). Catalysed by enoyl-[acyl-carrier protein] reductase II: EUBC25_17530.

[Reaction sequence 2]
Step 1: Pyruvate <=> (S)-2-Acetolactate. (S)-2-Acetolactate + CO2 <=> 2 Pyruvate (R00226, EC 2.2.1.6). Catalysed by acetolactate synthase I/II/III large subunit: EUBC25_02950, ilvB (EUBC25_25220); acetolactate synthase I/III small subunit: EUBC25_00680, EUBC25_02940.
Step 2: (S)-2-Acetolactate <=> 3-Hydroxy-3-methyl-2-oxobutanoic acid (R05071, EC 1.1.1.86). Catalysed by ketol-acid reductoisomerase: ilvC (EUBC25_00670), EUBC25_21690.
Step 3: 3-Hydroxy-3-methyl-2-oxobutanoic acid => (R)-2,3-Dihydroxy-3-methylbutanoate. (R)-2,3-Dihydroxy-3-methylbutanoate + NADP+ <=> 3-Hydroxy-3-methyl-2-oxobutanoic acid + NADPH + H+ (R04440, EC 1.1.1.86). Catalysed by ketol-acid reductoisomerase: ilvC, EUBC25_21690.
Alternative to steps 2-3: (S)-2-Acetolactate => (R)-2,3-Dihydroxy-3-methylbutanoate. (R)-2,3-Dihydroxy-3-methylbutanoate + NADP+ <=> (S)-2-Acetolactate + NADPH + H+ (R04439, EC 1.1.1.86). Catalysed by ketol-acid reductoisomerase: ilvC, EUBC25_21690.
Step 4: (R)-2,3-Dihydroxy-3-methylbutanoate <=> 3-Methyl-2-oxobutanoic acid. (R)-2,3-Dihydroxy-3-methylbutanoate <=> 3-Methyl-2-oxobutanoic acid + H2O (R04441, EC 4.2.1.9). Catalysed by dihydroxy-acid dehydratase: ilvD (EUBC25_25210).
Step 5: 3-Methyl-2-oxobutanoic acid <=> L-Valine. L-Valine + 2-Oxoglutarate <=> 3-Methyl-2-oxobutanoic acid + L-Glutamate (R01214, EC 2.6.1.42). Catalysed by branched-chain amino acid aminotransferase: ilvE (EUBC25_02930).
Step 6: New starting compound: 2-Oxobutanoate <=> (S)-2-Aceto-2-hydroxybutanoate. Pyruvate + 2-Oxobutanoate <=> (S)-2-Aceto-2-hydroxybutanoate + CO2 (R08648, EC 2.2.1.6). Catalysed by acetolactate synthase I/II/III large subunit: EUBC25_02950, ilvB; acetolactate synthase I/III small subunit: EUBC25_00680, EUBC25_02940.
Step 7: (S)-2-Aceto-2-hydroxybutanoate <=> (R)-3-Hydroxy-3-methyl-2-oxopentanoate (R05069, EC 1.1.1.86). Catalysed by ketol-acid reductoisomerase: ilvC, EUBC25_21690.
Step 8: (R)-3-Hydroxy-3-methyl-2-oxopentanoate => (R)-2,3-Dihydroxy-3-methylpentanoate. (R)-2,3-Dihydroxy-3-methylpentanoate + NADP+ <=> (R)-3-Hydroxy-3-methyl-2-oxopentanoate + NADPH + H+ (R05068, EC 1.1.1.86). Catalysed by ketol-acid reductoisomerase: ilvC, EUBC25_21690.
Step 9: (R)-2,3-Dihydroxy-3-methylpentanoate <=> (S)-3-Methyl-2-oxopentanoic acid. (R)-2,3-Dihydroxy-3-methylpentanoate <=> (S)-3-Methyl-2-oxopentanoic acid + H2O (R05070, EC 4.2.1.9). Catalysed by dihydroxy-acid dehydratase: ilvD.
Step 10: (S)-3-Methyl-2-oxopentanoic acid <=> L-Isoleucine. L-Isoleucine + 2-Oxoglutarate <=> (S)-3-Methyl-2-oxopentanoic acid + L-Glutamate (R02199, EC 2.6.1.42). Catalysed by branched-chain amino acid aminotransferase: ilvE.

[Reaction sequence 3]
Step 1: alpha-D-Glucose <=> alpha-D-Glucose 6-phosphate. ATP + alpha-D-Glucose <=> ADP + alpha-D-Glucose 6-phosphate (R01786, EC 2.7.1.2). Catalysed by glucokinase: glcK (EUBC25_22030).
Step 2: alpha-D-Glucose 6-phosphate <=> D-Fructose 6-phosphate (R13199, EC 5.3.1.9). Catalysed by glucose-6-phosphate isomerase: pgi (EUBC25_13060).
Step 3: D-Fructose 6-phosphate <=> D-Fructose 1,6-bisphosphate. ATP + D-Fructose 6-phosphate <=> ADP + D-Fructose 1,6-bisphosphate (R00756, EC 2.7.1.11). Catalysed by 6-phosphofructokinase 1: pfkA (EUBC25_10400); ATP-dependent phosphofructokinase / diphosphate-dependent phosphofructokinase: pfp (EUBC25_07780), pfkA (EUBC25_15170), pfp (EUBC25_19580).
Step 4: D-Fructose 1,6-bisphosphate <=> Glycerone phosphate + D-Glyceraldehyde 3-phosphate (R01068, EC 4.1.2.13). Catalysed by fructose-bisphosphate aldolase, class II: EUBC25_16990, fbaA (EUBC25_17380).
Step 5: Glycerone phosphate <=> D-Glyceraldehyde 3-phosphate. D-Glyceraldehyde 3-phosphate <=> Glycerone phosphate (R01015, EC 5.3.1.1). Catalysed by triosephosphate isomerase (TIM): tpiA (EUBC25_25720).
Step 6: D-Glyceraldehyde 3-phosphate <=> 3-Phospho-D-glyceroyl phosphate. D-Glyceraldehyde 3-phosphate + Orthophosphate + NAD+ <=> 3-Phospho-D-glyceroyl phosphate + NADH + H+ (R01061, EC 1.2.1.12). Catalysed by glyceraldehyde 3-phosphate dehydrogenase (phosphorylating): gap (EUBC25_25700).
Step 7: 3-Phospho-D-glyceroyl phosphate <=> 3-Phospho-D-glycerate. ATP + 3-Phospho-D-glycerate <=> ADP + 3-Phospho-D-glyceroyl phosphate (R01512, EC 2.7.2.3). Catalysed by phosphoglycerate kinase: pgk (EUBC25_25710).
Step 8: 3-Phospho-D-glycerate <=> 2-Phospho-D-glycerate. 2-Phospho-D-glycerate <=> 3-Phospho-D-glycerate (R01518, EC 5.4.2.12). Catalysed by 2,3-bisphosphoglycerate-independent phosphoglycerate mutase: gpmI (EUBC25_25740); 2,3-bisphosphoglycerate-independent phosphoglycerate mutase: EUBC25_22230.
Step 9: 2-Phospho-D-glycerate <=> Phosphoenolpyruvate. 2-Phospho-D-glycerate <=> Phosphoenolpyruvate + H2O (R00658, EC 4.2.1.11). Catalysed by enolase 1/2/3: eno (EUBC25_18090).
Step 10: Phosphoenolpyruvate <=> Pyruvate. ATP + Pyruvate <=> ADP + Phosphoenolpyruvate (R00200, EC 2.7.1.40). Catalysed by pyruvate kinase: pyk (EUBC25_25780).

[Reaction sequence 4]
Step 1: D-Glyceraldehyde 3-phosphate + Pyruvate <=> 1-Deoxy-D-xylulose 5-phosphate. Pyruvate + D-Glyceraldehyde 3-phosphate <=> 1-Deoxy-D-xylulose 5-phosphate + CO2 (R05636, EC 2.2.1.7). Catalysed by 1-deoxy-D-xylulose-5-phosphate synthase: dxs (EUBC25_00330).
Step 2: 1-Deoxy-D-xylulose 5-phosphate <=> 2-C-Methyl-D-erythritol 4-phosphate. 2-C-Methyl-D-erythritol 4-phosphate + NADP+ <=> 1-Deoxy-D-xylulose 5-phosphate + NADPH + H+ (R05688, EC 1.1.1.267). Catalysed by 1-deoxy-D-xylulose-5-phosphate reductoisomerase: dxr (EUBC25_25610).
Step 3: 2-C-Methyl-D-erythritol 4-phosphate <=> 4-(Cytidine 5'-diphospho)-2-C-methyl-D-erythritol. 2-C-Methyl-D-erythritol 4-phosphate + CTP <=> 4-(Cytidine 5'-diphospho)-2-C-methyl-D-erythritol + Diphosphate (R05633, EC 2.7.7.60). Catalysed by 2-C-methyl-D-erythritol 4-phosphate cytidylyltransferase: EUBC25_03850, ispD (EUBC25_08140).
Step 4: 4-(Cytidine 5'-diphospho)-2-C-methyl-D-erythritol <=> 2-Phospho-4-(cytidine 5'-diphospho)-2-C-methyl-D-erythritol. 4-(Cytidine 5'-diphospho)-2-C-methyl-D-erythritol + ATP <=> 2-Phospho-4-(cytidine 5'-diphospho)-2-C-methyl-D-erythritol + ADP (R05634, EC 2.7.1.148). Catalysed by 4-diphosphocytidyl-2-C-methyl-D-erythritol kinase: ispE (EUBC25_10480).
Step 5: 2-Phospho-4-(cytidine 5'-diphospho)-2-C-methyl-D-erythritol <=> 2-C-Methyl-D-erythritol 2,4-cyclodiphosphate. 2-Phospho-4-(cytidine 5'-diphospho)-2-C-methyl-D-erythritol <=> 2-C-Methyl-D-erythritol 2,4-cyclodiphosphate + CMP (R05637, EC 4.6.1.12). Catalysed by 2-C-methyl-D-erythritol 2,4-cyclodiphosphate synthase: ispF (EUBC25_02470).
Step 6: 2-C-Methyl-D-erythritol 2,4-cyclodiphosphate <=> 1-Hydroxy-2-methyl-2-butenyl 4-diphosphate. 2-C-Methyl-D-erythritol 2,4-cyclodiphosphate + 2 Reduced ferredoxin <=> 1-Hydroxy-2-methyl-2-butenyl 4-diphosphate + H2O + 2 Oxidized ferredoxin (R08689, EC 1.17.7.1). Catalysed by (E)-4-hydroxy-3-methylbut-2-enyl-diphosphate synthase: ispG (EUBC25_05470). Alternatively: 1-Hydroxy-2-methyl-2-butenyl 4-diphosphate + H2O + Oxidized flavodoxin <=> 2-C-Methyl-D-erythritol 2,4-cyclodiphosphate + Reduced flavodoxin (R10859, EC 1.17.7.3). Catalysed by (E)-4-hydroxy-3-methylbut-2-enyl-diphosphate synthase: ispG.
Step 7: 1-Hydroxy-2-methyl-2-butenyl 4-diphosphate <=> Isopentenyl diphosphate. 1-Hydroxy-2-methyl-2-butenyl 4-diphosphate + 2 Reduced ferredoxin + 2 H+ <=> Isopentenyl diphosphate + 2 Oxidized ferredoxin + H2O (R05884, EC 1.17.7.4). Catalysed by 4-hydroxy-3-methylbut-2-en-1-yl diphosphate reductase: ispH (EUBC25_26830).
Step 8: Isopentenyl diphosphate <=> Dimethylallyl diphosphate (R01123, EC 5.3.3.2). Catalysed by isopentenyl-diphosphate Delta-isomerase: idi (EUBC25_12120).

[Reaction sequence 5]
Step 1: L-Aspartate <=> 4-Phospho-L-aspartate. ATP + L-Aspartate <=> ADP + 4-Phospho-L-aspartate (R00480, EC 2.7.2.4). Catalysed by aspartate kinase: EUBC25_22240, EUBC25_27450.
Step 2: 4-Phospho-L-aspartate <=> L-Aspartate 4-semialdehyde. L-Aspartate 4-semialdehyde + Orthophosphate + NADP+ <=> 4-Phospho-L-aspartate + NADPH + H+ (R02291, EC 1.2.1.11). Catalysed by aspartate-semialdehyde dehydrogenase: asd (EUBC25_01160).
Step 3: L-Aspartate 4-semialdehyde <=> (2S,4S)-4-Hydroxy-2,3,4,5-tetrahydrodipicolinate. L-Aspartate 4-semialdehyde + Pyruvate <=> (2S,4S)-4-Hydroxy-2,3,4,5-tetrahydrodipicolinate + H2O (R10147, EC 4.3.3.7). Catalysed by 4-hydroxy-tetrahydrodipicolinate synthase: EUBC25_07580, dapA2 (EUBC25_22150).
Step 4: (2S,4S)-4-Hydroxy-2,3,4,5-tetrahydrodipicolinate <=> 2,3,4,5-Tetrahydrodipicolinate. 2,3,4,5-Tetrahydrodipicolinate + NAD+ + H2O <=> (2S,4S)-4-Hydroxy-2,3,4,5-tetrahydrodipicolinate + NADH + H+ (R04198, EC 1.17.1.8). Catalysed by 4-hydroxy-tetrahydrodipicolinate reductase: dapB (EUBC25_19480), dapB (EUBC25_22160). Alternatively: 2,3,4,5-Tetrahydrodipicolinate + NADP+ + H2O <=> (2S,4S)-4-Hydroxy-2,3,4,5-tetrahydrodipicolinate + NADPH + H+ (R04199, EC 1.17.1.8). Catalysed by 4-hydroxy-tetrahydrodipicolinate reductase: dapB.
Step 5: 2,3,4,5-Tetrahydrodipicolinate <=> LL-2,6-Diaminoheptanedioate. LL-2,6-Diaminoheptanedioate + 2-Oxoglutarate <=> 2,3,4,5-Tetrahydrodipicolinate + L-Glutamate + H2O (R07613, EC 2.6.1.83). Catalysed by LL-diaminopimelate aminotransferase: EUBC25_07110.
Step 6: LL-2,6-Diaminoheptanedioate <=> meso-2,6-Diaminoheptanedioate (R02735, EC 5.1.1.7). Catalysed by diaminopimelate epimerase: dapF (EUBC25_07120).
Step 7: meso-2,6-Diaminoheptanedioate <=> L-Lysine. meso-2,6-Diaminoheptanedioate <=> L-Lysine + CO2 (R00451, EC 4.1.1.20). Catalysed by diaminopimelate decarboxylase: lysA (EUBC25_09700), lysA (EUBC25_25790).

[Reaction sequence 6]
Step 1: Oxaloacetate <=> Phosphoenolpyruvate. ATP + Oxaloacetate <=> ADP + Phosphoenolpyruvate + CO2 (R00341, EC 4.1.1.49). Catalysed by phosphoenolpyruvate carboxykinase (ATP): pckA (EUBC25_06240).
Step 2: Phosphoenolpyruvate <=> 2-Phospho-D-glycerate. Reaction R00658 (eno), as in step 9 of reaction sequence 3.
Step 3: 2-Phospho-D-glycerate <=> 3-Phospho-D-glycerate. Reaction R01518 (gpmI, EUBC25_22230), as in step 8 of reaction sequence 3.
Step 4: 3-Phospho-D-glycerate <=> 3-Phospho-D-glyceroyl phosphate. Reaction R01512 (pgk), as in step 7 of reaction sequence 3.
Step 5: 3-Phospho-D-glyceroyl phosphate <=> D-Glyceraldehyde 3-phosphate. Reaction R01061 (gap), as in step 6 of reaction sequence 3.
Step 6: D-Glyceraldehyde 3-phosphate <=> Glycerone phosphate. Reaction R01015 (tpiA), as in step 5 of reaction sequence 3.
Step 7: Glycerone phosphate + D-Glyceraldehyde 3-phosphate <=> D-Fructose 1,6-bisphosphate. Reaction R01068 (EUBC25_16990, fbaA), as in step 4 of reaction sequence 3.
Step 8: D-Fructose 1,6-bisphosphate <=> D-Fructose 6-phosphate. D-Fructose 1,6-bisphosphate + H2O <=> D-Fructose 6-phosphate + Orthophosphate (R00762, EC 3.1.3.11). Catalysed by fructose-1,6-bisphosphatase III: fbp (EUBC25_22170).

[Reaction sequence 7]
Step 1: D-Fructose 6-phosphate <=> D-Glucosamine 6-phosphate. L-Glutamine + D-Fructose 6-phosphate <=> L-Glutamate + D-Glucosamine 6-phosphate (R00768, EC 2.6.1.16). Catalysed by glutamine---fructose-6-phosphate transaminase (isomerizing): glmS (EUBC25_03580).
Step 2: D-Glucosamine 6-phosphate <=> alpha-D-Glucosamine 1-phosphate. alpha-D-Glucosamine 1-phosphate <=> D-Glucosamine 6-phosphate (R02060, EC 5.4.2.10). Catalysed by phosphoglucosamine mutase: glmM (EUBC25_18080).
Step 3: alpha-D-Glucosamine 1-phosphate <=> N-Acetyl-alpha-D-glucosamine 1-phosphate. Acetyl-CoA + alpha-D-Glucosamine 1-phosphate <=> CoA + N-Acetyl-alpha-D-glucosamine 1-phosphate (R05332, EC 2.3.1.157). Catalysed by bifunctional UDP-N-acetylglucosamine pyrophosphorylase / glucosamine-1-phosphate N-acetyltransferase: EUBC25_01110.
Step 4: N-Acetyl-alpha-D-glucosamine 1-phosphate <=> UDP-N-acetyl-alpha-D-glucosamine. UTP + N-Acetyl-alpha-D-glucosamine 1-phosphate <=> Diphosphate + UDP-N-acetyl-alpha-D-glucosamine (R00416, EC 2.7.7.23). Catalysed by bifunctional UDP-N-acetylglucosamine pyrophosphorylase / glucosamine-1-phosphate N-acetyltransferase: EUBC25_01110.
Step 5: UDP-N-acetyl-alpha-D-glucosamine <=> UDP-N-acetyl-3-(1-carboxyvinyl)-D-glucosamine. Phosphoenolpyruvate + UDP-N-acetyl-alpha-D-glucosamine <=> UDP-N-acetyl-3-(1-carboxyvinyl)-D-glucosamine + Orthophosphate (R00660, EC 2.5.1.7). Catalysed by UDP-N-acetylglucosamine 1-carboxyvinyltransferase: murAB (EUBC25_12420).
Step 6: UDP-N-acetyl-3-(1-carboxyvinyl)-D-glucosamine <=> UDP-N-acetylmuramate. UDP-N-acetylmuramate + NAD+ <=> UDP-N-acetyl-3-(1-carboxyvinyl)-D-glucosamine + NADH + H+ (R03191, EC 1.3.1.98). Catalysed by UDP-N-acetylmuramate dehydrogenase: murB (EUBC25_16840). Alternatively: UDP-N-acetylmuramate + NADP+ <=> UDP-N-acetyl-3-(1-carboxyvinyl)-D-glucosamine + NADPH + H+ (R03192, EC 1.3.1.98). Catalysed by UDP-N-acetylmuramate dehydrogenase: murB.

[Reaction sequence 8]
Step 1: L-Glutamine <=> Carbamoyl phosphate. 2 ATP + L-Glutamine + HCO3- + H2O <=> 2 ADP + Orthophosphate + L-Glutamate + Carbamoyl phosphate (R00575, EC 6.3.5.5). Catalysed by carbamoyl-phosphate synthase large subunit: EUBC25_21040, carB1 (EUBC25_24000); carbamoyl-phosphate synthase small subunit: carA (EUBC25_23990).
Step 2: Carbamoyl phosphate <=> N-Carbamoyl-L-aspartate. Carbamoyl phosphate + L-Aspartate <=> Orthophosphate + N-Carbamoyl-L-aspartate (R01397, EC 2.1.3.2). Catalysed by aspartate carbamoyltransferase catalytic subunit: pyrB (EUBC25_01040); aspartate carbamoyltransferase regulatory subunit: pyrI (EUBC25_01050).
Step 3: N-Carbamoyl-L-aspartate <=> (S)-Dihydroorotate. (S)-Dihydroorotate + H2O <=> N-Carbamoyl-L-aspartate (R01993, EC 3.5.2.3). Catalysed by dihydroorotase: pyrC (EUBC25_18500).
Step 4: (S)-Dihydroorotate <=> Orotate. (S)-Dihydroorotate + NAD+ <=> Orotate + H+ + NADH (R01869, EC 1.3.1.14). Catalysed by dihydroorotate dehydrogenase electron transfer subunit: pyrK (EUBC25_18520); dihydroorotate dehydrogenase (NAD+) catalytic subunit: pyrD (EUBC25_18530).
Step 5: Orotate + 5-Phospho-alpha-D-ribose 1-diphosphate <=> Orotidine 5'-phosphate. Orotidine 5'-phosphate + Diphosphate <=> Orotate + 5-Phospho-alpha-D-ribose 1-diphosphate (R01870, EC 2.4.2.10). Catalysed by orotate phosphoribosyltransferase: pyrE (EUBC25_18620).
Step 6: Orotidine 5'-phosphate <=> UMP. Orotidine 5'-phosphate <=> UMP + CO2 (R00965, EC 4.1.1.23). Catalysed by orotidine-5'-phosphate decarboxylase: pyrF (EUBC25_18510).

[Reaction sequence 9]
Step 1: L-Glutamate <=> N-Acetyl-L-glutamate. Acetyl-CoA + L-Glutamate <=> CoA + N-Acetyl-L-glutamate (R00259, EC 2.3.1.1). Catalysed by glutamate N-acetyltransferase / amino-acid N-acetyltransferase: argJ (EUBC25_21860); N-acetylglutamate synthase: EUBC25_21850.
Step 2: N-Acetyl-L-glutamate <=> N-Acetyl-L-glutamate 5-phosphate. ATP + N-Acetyl-L-glutamate <=> ADP + N-Acetyl-L-glutamate 5-phosphate (R02649, EC 2.7.2.8). Catalysed by acetylglutamate kinase: argB (EUBC25_18010), argB (EUBC25_21870).
Step 3: N-Acetyl-L-glutamate 5-phosphate <=> N-Acetyl-L-glutamate 5-semialdehyde. N-Acetyl-L-glutamate 5-semialdehyde + Orthophosphate + NADP+ <=> N-Acetyl-L-glutamate 5-phosphate + NADPH + H+ (R03443, EC 1.2.1.38). Catalysed by N-acetyl-gamma-glutamyl-phosphate reductase: argC (EUBC25_21840).
Step 4: N-Acetyl-L-glutamate 5-semialdehyde <=> N-Acetylornithine. N-Acetylornithine + 2-Oxoglutarate <=> N-Acetyl-L-glutamate 5-semialdehyde + L-Glutamate (R02283, EC 2.6.1.11). Catalysed by acetylornithine/N-succinyldiaminopimelate aminotransferase: argD (EUBC25_10550), argD (EUBC25_21880).
Step 5: N-Acetylornithine <=> L-Ornithine. N-Acetylornithine + L-Glutamate <=> L-Ornithine + N-Acetyl-L-glutamate (R02282, EC 2.3.1.35). Catalysed by glutamate N-acetyltransferase / amino-acid N-acetyltransferase: argJ.

[Reaction sequence 10]
Step 1: D-Fructose 6-phosphate + D-Glyceraldehyde 3-phosphate <=> D-Erythrose 4-phosphate + D-Xylulose 5-phosphate (R01067, EC 2.2.1.1). Catalysed by transketolase: EUBC25_09200, tkt (EUBC25_09210), tkt (EUBC25_15230), EUBC25_15240.
Step 2: D-Erythrose 4-phosphate + D-Fructose 6-phosphate <=> Sedoheptulose 7-phosphate + D-Glyceraldehyde 3-phosphate. Sedoheptulose 7-phosphate + D-Glyceraldehyde 3-phosphate <=> D-Erythrose 4-phosphate + D-Fructose 6-phosphate (R08575, EC 2.2.1.2). Catalysed by transaldolase: tal (EUBC25_15220).
Step 3: Sedoheptulose 7-phosphate + D-Glyceraldehyde 3-phosphate <=> D-Ribose 5-phosphate + D-Xylulose 5-phosphate (R01641, EC 2.2.1.1). Catalysed by transketolase: EUBC25_09200, tkt, EUBC25_15240.
Step 4: D-Xylulose 5-phosphate <=> D-Ribulose 5-phosphate. D-Ribulose 5-phosphate <=> D-Xylulose 5-phosphate (R01529, EC 5.1.3.1). Catalysed by ribulose-phosphate 3-epimerase: EUBC25_20530.
Step 5: D-Ribulose 5-phosphate <=> D-Ribose 5-phosphate. D-Ribose 5-phosphate <=> D-Ribulose 5-phosphate (R01056, EC 5.3.1.6). Catalysed by ribose 5-phosphate isomerase B: EUBC25_11100.

[Reaction sequence 11]
Step 1: Pantothenate <=> D-4'-Phosphopantothenate. ATP + Pantothenate <=> ADP + D-4'-Phosphopantothenate (R03018, EC 2.7.1.33). Catalysed by type III pantothenate kinase: coaX (EUBC25_12320).
Step 2: D-4'-Phosphopantothenate <=> (R)-4'-Phosphopantothenoyl-L-cysteine. CTP + D-4'-Phosphopantothenate + L-Cysteine <=> CMP + Diphosphate + (R)-4'-Phosphopantothenoyl-L-cysteine (R04231, EC 6.3.2.5). Catalysed by phosphopantothenoylcysteine decarboxylase / phosphopantothenate---cysteine ligase: EUBC25_15920.
Step 3: (R)-4'-Phosphopantothenoyl-L-cysteine <=> Pantetheine 4'-phosphate. (R)-4'-Phosphopantothenoyl-L-cysteine <=> Pantetheine 4'-phosphate + CO2 (R03269, EC 4.1.1.36). Catalysed by phosphopantothenoylcysteine decarboxylase / phosphopantothenate---cysteine ligase: EUBC25_15920.
Step 4: Pantetheine 4'-phosphate <=> Dephospho-CoA. ATP + Pantetheine 4'-phosphate <=> Diphosphate + Dephospho-CoA (R03035, EC 2.7.7.3). Catalysed by pantetheine-phosphate adenylyltransferase: coaD (EUBC25_27120).
Step 5: Dephospho-CoA <=> CoA. ATP + Dephospho-CoA <=> ADP + CoA (R00130, EC 2.7.1.24). Catalysed by dephospho-CoA kinase: coaE (EUBC25_25940).

[Reaction sequence 12]
Step 1: Tetrahydrofolate <=> 5,10-Methylenetetrahydrofolate. 5,10-Methylenetetrahydrofolate + Glycine + H2O <=> Tetrahydrofolate + L-Serine (R00945, EC 2.1.2.1). Catalysed by glycine hydroxymethyltransferase: glyA (EUBC25_03550).
Step 2: 5,10-Methylenetetrahydrofolate <=> 5,10-Methenyltetrahydrofolate. 5,10-Methylenetetrahydrofolate + NADP+ <=> 5,10-Methenyltetrahydrofolate + NADPH (R01220, EC 1.5.1.5). Catalysed by methylenetetrahydrofolate dehydrogenase (NADP+) / methenyltetrahydrofolate cyclohydrolase: folD (EUBC25_02100).
Step 3: 5,10-Methenyltetrahydrofolate <=> 10-Formyltetrahydrofolate. 5,10-Methenyltetrahydrofolate + H2O <=> 10-Formyltetrahydrofolate + H+ (R01655, EC 3.5.4.9). Catalysed by methylenetetrahydrofolate dehydrogenase (NADP+) / methenyltetrahydrofolate cyclohydrolase: folD; methenyltetrahydrofolate cyclohydrolase: fchA (EUBC25_02110).
Step 4: 10-Formyltetrahydrofolate <=> Tetrahydrofolate. Tetrahydrofolate + Formate + ATP <=> ADP + Orthophosphate + 10-Formyltetrahydrofolate (R00943, EC 6.3.4.3). Catalysed by formate--tetrahydrofolate ligase: fhs (EUBC25_00270).

[Reaction sequence 13]
Step 1: D-Galactose <=> alpha-D-Galactose (R10619, EC 5.1.3.3). Catalysed by aldose 1-epimerase: EUBC25_23390.
Step 2: alpha-D-Galactose <=> alpha-D-Galactose 1-phosphate. ATP + alpha-D-Galactose <=> ADP + alpha-D-Galactose 1-phosphate (R01092, EC 2.7.1.6). Catalysed by galactokinase: galK (EUBC25_19920).
Step 3: alpha-D-Galactose 1-phosphate + UDP-glucose <=> UDP-alpha-D-galactose + D-Glucose 1-phosphate. UDP-glucose + alpha-D-Galactose 1-phosphate <=> D-Glucose 1-phosphate + UDP-alpha-D-galactose (R00955, EC 2.7.7.12). Catalysed by UDPglucose--hexose-1-phosphate uridylyltransferase: galT (EUBC25_19930).
Step 4: UDP-alpha-D-galactose <=> UDP-glucose. UDP-glucose <=> UDP-alpha-D-galactose (R00291, EC 5.1.3.2). Catalysed by UDP-glucose 4-epimerase: galE (EUBC25_16220).

[Reaction sequence 14]
Step 1: 3-Methyl-2-oxobutanoic acid + Acetyl-CoA <=> alpha-Isopropylmalate. alpha-Isopropylmalate + CoA <=> Acetyl-CoA + 3-Methyl-2-oxobutanoic acid + H2O (R01213, EC 2.3.3.13). Catalysed by 2-isopropylmalate synthase: EUBC25_26730.
Step 2: alpha-Isopropylmalate => (2R,3S)-3-Isopropylmalate. alpha-Isopropylmalate <=> 2-Isopropylmaleate + H2O (R03968, EC 4.2.1.33). Catalysed by 3-isopropylmalate/(R)-2-methylmalate dehydratase large subunit: leuC (EUBC25_06290); 3-isopropylmalate/(R)-2-methylmalate dehydratase small subunit: EUBC25_06280. Then: (2R,3S)-3-Isopropylmalate <=> 2-Isopropylmaleate + H2O (R04001, EC 4.2.1.33). Catalysed by 3-isopropylmalate/(R)-2-methylmalate dehydratase large subunit: leuC; 3-isopropylmalate/(R)-2-methylmalate dehydratase small subunit: EUBC25_06280.
Step 3: (2R,3S)-3-Isopropylmalate <=> 4-Methyl-2-oxopentanoate. (2R,3S)-3-Isopropylmalate + NAD+ <=> (2S)-2-Isopropyl-3-oxosuccinate + NADH + H+ (R04426, EC 1.1.1.85). Catalysed by 3-isopropylmalate dehydrogenase: leuB (EUBC25_25200). Then: 4-Methyl-2-oxopentanoate + CO2 <=> (2S)-2-Isopropyl-3-oxosuccinate (R01652). Non-enzymatic.

[Reaction sequence 15 (genes listed for only part of it)]
Step 1: Pyruvate + Thiamin diphosphate => 2-(alpha-Hydroxyethyl)thiamine diphosphate. Pyruvate + Thiamin diphosphate <=> 2-(alpha-Hydroxyethyl)thiamine diphosphate + CO2 (R00014, EC 2.2.1.6). Catalysed by acetolactate synthase I/II/III large subunit: EUBC25_02950, ilvB; acetolactate synthase I/III small subunit: EUBC25_00680, EUBC25_02940.
Step 2: 2-(alpha-Hydroxyethyl)thiamine diphosphate + Enzyme N6-(lipoyl)lysine => [Dihydrolipoyllysine-residue acetyltransferase] S-acetyldihydrolipoyllysine + Thiamin diphosphate. Reaction R03270. No gene is listed for this step.
Step 3: [Dihydrolipoyllysine-residue acetyltransferase] S-acetyldihydrolipoyllysine => Acetyl-CoA + Enzyme N6-(dihydrolipoyl)lysine. Reaction R02569. No gene is listed for this step.

The pathway described above: Metabolic pathways - Claveliimonas bilis
KEGG pathway cbil01100
Class: Pathway map
